One subsystem of Path2Models BMID000000141872, a genome-scale metabolic model of Burkholderia sp. YI23: 7 reactions and 11 genes.
The model assigns no subsystems; reactions are grouped by the KEGG pathway of their KEGG reaction, so a group may be only a fragment of its pathway. Arrows are two-way because the pipeline did not curate directions.

- H(+) + phosphoenolpyruvate <-> 3-phosphonatopyruvate in the intracellular. phosphoenolpyruvate 2,3-phosphonomutase (EC 5.4.2.9), encoded by BYI23_A006810. KEGG R00661.
- H2O + hydrogen phosphonatoacetate(2-) <-> H(+) + acetate + phosphate in the intracellular. Phosphonoacetate phosphonohydrolase (EC 3.11.1.2), encoded by BYI23_B010510. KEGG R00318.
- H(+) + CoA + N-acetyl demethylphosphinothricin <-> acetyl-CoA(4-) + demethyl-phosphinothricin in the intracellular. acetyl-CoA:demethylphosphinothricin N-acetyltransferase (EC 2.3.1.-), encoded by BYI23_A009580 or BYI23_C011510. KEGG R08871.
- (2-aminoethyl)phosphonic acid zwitterion + pyruvate <-> L-alanine zwitterion + phosphonoacetaldehyde in the intracellular. (2-Aminoethyl)phosphonate:pyruvate aminotransferase (EC 2.6.1.37), encoded by BYI23_A006830. KEGG R04152.
- H(+) + methylphosphonate + ATP <-> alpha-D-ribose 1-methylphosphonate 5-triphosphate + adenine in the intracellular. RXN0-6732.c (EC 2.7.8.37), encoded by BYI23_B014860 or BYI23_B014870 or BYI23_B014880 or BYI23_B014910. KEGG R10185.
- 2 H(+) + diphosphate(3-) + alpha-D-ribose 1-methylphosphonate 5-phosphate <-> alpha-D-ribose 1-methylphosphonate 5-triphosphate + H2O in the intracellular. RXN0-6733.c (EC 3.6.1.63), encoded by BYI23_B014920. KEGG R10186.
- alpha-D-ribose 1-methylphosphonate 5-phosphate <-> kegg_C20440 + methane in the intracellular. alpha-D-Ribose 1-methylphosphonate 5-phosphate <=> alpha-D-Ribose-1,2-cyclic-phosphate-5-phosphate + Methane (EC 4.7.1.1), encoded by BYI23_B014890. KEGG R10204.

Subsystem: Phosphonate and phosphinate metabolism